One subsystem of Carnobacterium_maltaromaticum_S44_bc39_testmultiplegenomes (TheMEMOLab/SalmonMicrobialGenomeAtlas_SMGA), a genome-scale metabolic model of Carnobacterium maltaromaticum: 13 reactions and 21 genes.

1. 3-deoxy-D-arabino-heptulosonate 7-phosphate synthetase, EC 2.5.1.54
   D-Erythrose 4-phosphate + H2O + Phosphoenolpyruvate -> 2-Dehydro-3-deoxy-D-arabino-heptonate 7-phosphate + phosphate  (cytosol)
   Genes: Carnobacterium_maltaromaticum_S44_bc39__testmultiplegenomes.RAST.CDS.301 or Carnobacterium_maltaromaticum_S44_bc39__testmultiplegenomes.RAST.CDS.302

2. 3-dehydroquinate synthase, EC 4.2.3.4
   2-Dehydro-3-deoxy-D-arabino-heptonate 7-phosphate -> 3-Dehydroquinate + phosphate  (cytosol)
   Genes: Carnobacterium_maltaromaticum_S44_bc39__testmultiplegenomes.RAST.CDS.304 or Carnobacterium_maltaromaticum_S44_bc39__testmultiplegenomes.RAST.CDS.303

3. 3-dehydroquinate dehydratase, irreversible, EC 4.2.1.10
   3-Dehydroquinate -> 3-Dehydroshikimate + H2O  (cytosol)
   Genes: Carnobacterium_maltaromaticum_S44_bc39__testmultiplegenomes.RAST.CDS.3305 or Carnobacterium_maltaromaticum_S44_bc39__testmultiplegenomes.RAST.CDS.3304

4. shikimate dehydrogenase, EC 1.1.1.25, 1.1.1.282
   3-Dehydroshikimate + H+ + NADPH <-> NADP+ + Shikimate  (cytosol)
   Genes: Carnobacterium_maltaromaticum_S44_bc39__testmultiplegenomes.RAST.CDS.3307 or Carnobacterium_maltaromaticum_S44_bc39__testmultiplegenomes.RAST.CDS.300 or Carnobacterium_maltaromaticum_S44_bc39__testmultiplegenomes.RAST.CDS.3308 or Carnobacterium_maltaromaticum_S44_bc39__testmultiplegenomes.RAST.CDS.299

5. shikimate:NAD+ 3-oxidoreductase
   NAD+ + Shikimate <-> 3-Dehydroshikimate + H+ + NADH  (cytosol)
   Genes: Carnobacterium_maltaromaticum_S44_bc39__testmultiplegenomes.RAST.CDS.300 or Carnobacterium_maltaromaticum_S44_bc39__testmultiplegenomes.RAST.CDS.3308 or Carnobacterium_maltaromaticum_S44_bc39__testmultiplegenomes.RAST.CDS.3307 or Carnobacterium_maltaromaticum_S44_bc39__testmultiplegenomes.RAST.CDS.299

6. shikimate kinase, EC 2.7.1.71
   ATP + Shikimate -> ADP + H+ + Shikimate 5-phosphate  (cytosol)
   Genes: Carnobacterium_maltaromaticum_S44_bc39__testmultiplegenomes.RAST.CDS.308

7. 3-phosphoshikimate 1-carboxyvinyltransferase, EC 2.5.1.19
   Phosphoenolpyruvate + Shikimate 5-phosphate <-> 5-O-(1-Carboxyvinyl)-3-phosphoshikimate + phosphate  (cytosol)
   Genes: Carnobacterium_maltaromaticum_S44_bc39__testmultiplegenomes.RAST.CDS.307

8. chorismate synthase, EC 4.2.3.5
   5-O-(1-Carboxyvinyl)-3-phosphoshikimate -> chorismate + phosphate  (cytosol)
   Genes: Carnobacterium_maltaromaticum_S44_bc39__testmultiplegenomes.RAST.CDS.305

9. chorismate mutase, EC 5.4.99.5
   chorismate -> Prephenate  (cytosol)
   Genes: Carnobacterium_maltaromaticum_S44_bc39__testmultiplegenomes.RAST.CDS.331 or (Carnobacterium_maltaromaticum_S44_bc39__testmultiplegenomes.RAST.CDS.309 or Carnobacterium_maltaromaticum_S44_bc39__testmultiplegenomes.RAST.CDS.310)

10. prephenate dehydratase, EC 4.2.1.51, 4.2.1.91
   H+ + Prephenate -> CO2 + H2O + keto-phenylpyruvate  (cytosol)
   Genes: Carnobacterium_maltaromaticum_S44_bc39__testmultiplegenomes.RAST.CDS.331 or (Carnobacterium_maltaromaticum_S44_bc39__testmultiplegenomes.RAST.CDS.310 or Carnobacterium_maltaromaticum_S44_bc39__testmultiplegenomes.RAST.CDS.309)

11. Phenylalanine Transaminase, EC 2.6.1.1, 2.6.1.5, 2.6.1.57
   2-Oxoglutarate + L-phenylalanine <-> L-glutamate + keto-phenylpyruvate  (cytosol)
   Genes: Carnobacterium_maltaromaticum_S44_bc39__testmultiplegenomes.RAST.CDS.376 or Carnobacterium_maltaromaticum_S44_bc39__testmultiplegenomes.RAST.CDS.1841 or Carnobacterium_maltaromaticum_S44_bc39__testmultiplegenomes.RAST.CDS.377 or Carnobacterium_maltaromaticum_S44_bc39__testmultiplegenomes.RAST.CDS.378 or Carnobacterium_maltaromaticum_S44_bc39__testmultiplegenomes.RAST.CDS.2328

12. L-quinate:NADP+ 3-oxidoreductase
   NADP+ + Quinate <-> 3-Dehydroquinate + H+ + NADPH  (cytosol)
   Genes: Carnobacterium_maltaromaticum_S44_bc39__testmultiplegenomes.RAST.CDS.299 or Carnobacterium_maltaromaticum_S44_bc39__testmultiplegenomes.RAST.CDS.300 or Carnobacterium_maltaromaticum_S44_bc39__testmultiplegenomes.RAST.CDS.3308 or Carnobacterium_maltaromaticum_S44_bc39__testmultiplegenomes.RAST.CDS.3307

13. Quinate:NAD+ 5-oxidoreductase
   NAD+ + Quinate <-> 3-Dehydroquinate + H+ + NADH  (cytosol)
   Genes: Carnobacterium_maltaromaticum_S44_bc39__testmultiplegenomes.RAST.CDS.3307 or Carnobacterium_maltaromaticum_S44_bc39__testmultiplegenomes.RAST.CDS.3308 or Carnobacterium_maltaromaticum_S44_bc39__testmultiplegenomes.RAST.CDS.300 or Carnobacterium_maltaromaticum_S44_bc39__testmultiplegenomes.RAST.CDS.299

Subsystem: Phenylalanine metabolism